Pathway: Nucleotide metabolism - Pigmentiphaga sp. H8
KEGG pathway pig01232
Organism: Pigmentiphaga sp. H8 (Prokaryotes > Bacteria > Betaproteobacteria > Pigmentiphaga)
Derived from the reference map by orthology, which does not show that the pathway is active here.
Class: Pathway map

[Deoxyribonucleotide biosynthesis, ADP/GDP/CDP/UDP => dATP/dGTP/dCTP/dUTP (module M00053, complete in this genome)]
1. ADP => dADP. dADP + Thioredoxin disulfide + H2O <=> Thioredoxin + ADP (R02017, EC 1.17.4.1). Catalysed by ribonucleoside-diphosphate reductase alpha chain: EGT29_22970; ribonucleoside-diphosphate reductase beta chain: EGT29_22975.
2. dADP <=> dATP. ATP + dADP <=> ADP + dATP (R01137, EC 2.7.4.6). Catalysed by nucleoside-diphosphate kinase: EGT29_13390.
3. New starting compound: GDP => dGDP. dGDP + Thioredoxin disulfide + H2O <=> GDP + Thioredoxin (R02019, EC 1.17.4.1). Catalysed by ribonucleoside-diphosphate reductase alpha chain: EGT29_22970; ribonucleoside-diphosphate reductase beta chain: EGT29_22975.
4. dGDP <=> dGTP. ATP + dGDP <=> ADP + dGTP (R01857, EC 2.7.4.6). Catalysed by nucleoside-diphosphate kinase: EGT29_13390.
5. New starting compound: CDP => dCDP. dCDP + Thioredoxin disulfide + H2O <=> Thioredoxin + CDP (R02024, EC 1.17.4.1). Catalysed by ribonucleoside-diphosphate reductase alpha chain: EGT29_22970; ribonucleoside-diphosphate reductase beta chain: EGT29_22975.
6. dCDP <=> dCTP. ATP + dCDP <=> ADP + dCTP (R02326, EC 2.7.4.6). Catalysed by nucleoside-diphosphate kinase: EGT29_13390.
7. New starting compound: UDP <=> dUDP. dUDP + Thioredoxin disulfide + H2O <=> Thioredoxin + UDP (R02018, EC 1.17.4.1). Catalysed by ribonucleoside-diphosphate reductase alpha chain: EGT29_22970; ribonucleoside-diphosphate reductase beta chain: EGT29_22975.
8. dUDP <=> dUTP. ATP + dUDP <=> ADP + dUTP (R02331, EC 2.7.4.6). Catalysed by nucleoside-diphosphate kinase: EGT29_13390.

[Pyrimidine deoxyribonucleotide biosynthesis, UDP => dTTP (module M00938, complete in this genome)]
1. UDP <=> dUDP. Reaction R02018 (EGT29_22970, EGT29_22975), as in step 7 of module M00053.
2. dUDP <=> dUTP. Reaction R02331 (EGT29_13390), as in step 8 of module M00053.
3. dUTP => dUMP. dUTP + H2O <=> dUMP + Diphosphate (R02100, EC 3.6.1.23). Catalysed by dUTP diphosphatase: EGT29_18215.
4. dUMP => dTMP. dUMP + 5,10-Methylenetetrahydrofolate <=> Dihydrofolate + dTMP (R02101, EC 2.1.1.45). Catalysed by thymidylate synthase: EGT29_05645.
5. dTMP => dTDP. ATP + dTMP <=> ADP + dTDP (R02094, EC 2.7.4.9). Catalysed by dTMP kinase: EGT29_13675.
6. dTDP <=> dTTP. ATP + dTDP <=> ADP + dTTP (R02093, EC 2.7.4.6). Catalysed by nucleoside-diphosphate kinase: EGT29_13390.

[Guanine ribonucleotide biosynthesis, IMP => GDP,GTP (module M00050, complete in this genome)]
1. IMP => Xanthosine 5'-phosphate. IMP + NAD+ + H2O <=> Xanthosine 5'-phosphate + NADH + H+ (R01130, EC 1.1.1.205). Catalysed by IMP dehydrogenase: guaB (EGT29_14710).
2. Xanthosine 5'-phosphate => GMP. ATP + Xanthosine 5'-phosphate + Ammonia <=> AMP + Diphosphate + GMP (R01230, EC 6.3.5.2). Catalysed by GMP synthase (glutamine-hydrolysing): EGT29_06775, EGT29_14135, EGT29_14705, EGT29_18530. Alternatively: ATP + Xanthosine 5'-phosphate + L-Glutamine + H2O <=> AMP + Diphosphate + GMP + L-Glutamate (R01231, EC 6.3.5.2). Catalysed by GMP synthase (glutamine-hydrolysing): EGT29_06775, EGT29_14135, EGT29_14705, EGT29_18530.
3. GMP <=> GDP. ATP + GMP <=> ADP + GDP (R00332, EC 2.7.4.8). Catalysed by guanylate kinase: EGT29_11240.
4. GDP <=> GTP. ATP + GDP <=> ADP + GTP (R00330, EC 2.7.4.6). Catalysed by nucleoside-diphosphate kinase: EGT29_13390.

[Pyrimidine ribonucleotide biosynthesis, UMP => UDP/UTP,CDP/CTP (module M00052, complete in this genome)]
1. UMP <=> UDP. ATP + UMP <=> ADP + UDP (R00158, EC 2.7.4.22). Catalysed by uridylate kinase: EGT29_14865.
2. UDP <=> UTP. ATP + UDP <=> ADP + UTP (R00156, EC 2.7.4.6). Catalysed by nucleoside-diphosphate kinase: EGT29_13390.
3. UTP => CTP. ATP + UTP + Ammonia <=> ADP + Orthophosphate + CTP (R00571, EC 6.3.4.2). Catalysed by CTP synthase: EGT29_11175. Alternatively: ATP + UTP + L-Glutamine + H2O <=> ADP + Orthophosphate + CTP + L-Glutamate (R00573, EC 6.3.4.2). Catalysed by CTP synthase: EGT29_11175.
4. CTP <=> CDP. ATP + CDP <=> ADP + CTP (R00570, EC 2.7.4.6). Catalysed by nucleoside-diphosphate kinase: EGT29_13390.

[Adenine ribonucleotide degradation, AMP => Urate (module M00958, complete in this genome)]
1. AMP => IMP. Reaction R00181. No gene is listed for this step.
2. IMP => Inosine. IMP + H2O <=> Inosine + Orthophosphate (R01126, EC 3.1.3.5). Catalysed by 5'/3'-nucleotidase: surE (EGT29_13360); 5'-nucleotidase / UDP-sugar diphosphatase: EGT29_04255.
3. From the substrate of step 1: AMP => Adenosine. AMP + H2O <=> Adenosine + Orthophosphate (R00183, EC 3.1.3.5). Catalysed by 5'/3'-nucleotidase: surE; 5'-nucleotidase / UDP-sugar diphosphatase: EGT29_04255.
4. Adenosine => Inosine. Adenosine + H2O <=> Inosine + Ammonia (R01560, EC 3.5.4.4). Catalysed by purine-nucleoside/S-methyl-5'-thioadenosine phosphorylase / adenosine deaminase: pgeF (EGT29_13000).
5. Inosine <=> Hypoxanthine. Inosine + Orthophosphate <=> Hypoxanthine + alpha-D-Ribose 1-phosphate (R01863, EC 2.4.2.1). Catalysed by purine-nucleoside/S-methyl-5'-thioadenosine phosphorylase / adenosine deaminase: pgeF.
6. Hypoxanthine => Xanthine. Hypoxanthine + NAD+ + H2O <=> Xanthine + NADH + H+ (R01768, EC 1.17.1.4). Catalysed by xanthine dehydrogenase YagR molybdenum-binding subunit: EGT29_00190; xanthine dehydrogenase YagS FAD-binding subunit: EGT29_00185; xanthine dehydrogenase small subunit: xdhA (EGT29_15635); xanthine dehydrogenase large subunit: xdhB (EGT29_15630); xanthine dehydrogenase YagT iron-sulfur-binding subunit: EGT29_00180.
7. Xanthine => Urate. Xanthine + NAD+ + H2O <=> Urate + NADH + H+ (R02103, EC 1.17.1.4). Catalysed by xanthine dehydrogenase YagR molybdenum-binding subunit: EGT29_00190; xanthine dehydrogenase YagS FAD-binding subunit: EGT29_00185; xanthine dehydrogenase small subunit: xdhA; xanthine dehydrogenase large subunit: xdhB; xanthine dehydrogenase YagT iron-sulfur-binding subunit: EGT29_00180.

[Adenine ribonucleotide biosynthesis, IMP => ADP,ATP (module M00049, complete in this genome)]
1. IMP => N6-(1,2-Dicarboxyethyl)-AMP. GTP + IMP + L-Aspartate <=> GDP + Orthophosphate + N6-(1,2-Dicarboxyethyl)-AMP (R01135, EC 6.3.4.4). Catalysed by adenylosuccinate synthase: EGT29_13465.
2. N6-(1,2-Dicarboxyethyl)-AMP => AMP. N6-(1,2-Dicarboxyethyl)-AMP <=> Fumarate + AMP (R01083, EC 4.3.2.2). Catalysed by adenylosuccinate lyase: EGT29_06605.
3. AMP <=> ADP. ATP + AMP <=> 2 ADP (R00127, EC 2.7.4.3). Catalysed by adenylate kinase: EGT29_18470.
4. ADP <=> ATP. ATP + NDP <=> ADP + Nucleoside triphosphate (R00331, EC 2.7.4.6). Catalysed by nucleoside-diphosphate kinase: EGT29_13390.

[Guanine ribonucleotide degradation, GMP => Urate (module M00959, complete in this genome)]
1. GMP => Guanosine. GMP + H2O <=> Guanosine + Orthophosphate (R01227, EC 3.1.3.5). Catalysed by 5'/3'-nucleotidase: surE; 5'-nucleotidase / UDP-sugar diphosphatase: EGT29_04255.
2. Guanosine <=> Guanine. Guanosine + Orthophosphate <=> Guanine + alpha-D-Ribose 1-phosphate (R02147, EC 2.4.2.1). Catalysed by purine-nucleoside/S-methyl-5'-thioadenosine phosphorylase / adenosine deaminase: pgeF.
3. Guanine => Xanthine. Guanine + H2O <=> Xanthine + Ammonia (R01676, EC 3.5.4.3). Catalysed by guanine deaminase: EGT29_01800, guaD (EGT29_26295).
4. Xanthine => Urate. Reaction R02103 (EGT29_00190, EGT29_00185, xdhA, xdhB, EGT29_00180), as in step 7 of module M00958.

[Further reactions]
* AMP => Adenine. AMP + H2O <=> Adenine + D-Ribose 5-phosphate (R00182, EC 3.2.2.4). Catalysed by AMP nucleosidase: EGT29_04050.
* Adenine <=> AMP. AMP + Diphosphate <=> Adenine + 5-Phospho-alpha-D-ribose 1-diphosphate (R00190, EC 2.4.2.7). Catalysed by adenine phosphoribosyltransferase: EGT29_04015.
* Adenine => Hypoxanthine. Adenine + H2O <=> Hypoxanthine + Ammonia (R01244, EC 3.5.4.2). Catalysed by adenine deaminase: EGT29_02005.
* dGTP => Deoxyguanosine. dGTP + H2O <=> Deoxyguanosine + Triphosphate (R01856, EC 3.1.5.1). Catalysed by dGTPase: EGT29_03520.
* dGMP => Deoxyguanosine. dGMP + H2O <=> Deoxyguanosine + Orthophosphate (R01968, EC 3.1.3.5). Catalysed by 5'/3'-nucleotidase: surE; 5'-nucleotidase / UDP-sugar diphosphatase: EGT29_04255.
* dGMP <=> dGDP. ATP + dGMP <=> ADP + dGDP (R02090, EC 2.7.4.8). Catalysed by guanylate kinase: EGT29_11240.
* Cytosine => Uracil. Cytosine + H2O <=> Uracil + Ammonia (R00974, EC 3.5.4.1). Catalysed by cytosine/creatinine deaminase: EGT29_06160.
* Uracil => UMP. UMP + Diphosphate <=> Uracil + 5-Phospho-alpha-D-ribose 1-diphosphate (R00966, EC 2.4.2.9). Catalysed by uracil phosphoribosyltransferase: EGT29_09120; pyrimidine operon attenuation protein / uracil phosphoribosyltransferase: pyrR (EGT29_04585).
* UMP => Uridine. UMP + H2O <=> Uridine + Orthophosphate (R00963, EC 3.1.3.5). Catalysed by 5'/3'-nucleotidase: surE; 5'-nucleotidase / UDP-sugar diphosphatase: EGT29_04255.
* CMP => Cytidine. CMP + H2O <=> Cytidine + Orthophosphate (R00511, EC 3.1.3.5). Catalysed by 5'/3'-nucleotidase: surE; 5'-nucleotidase / UDP-sugar diphosphatase: EGT29_04255.
* CMP <=> CDP. ATP + CMP <=> ADP + CDP (R00512, EC 2.7.4.25). Catalysed by CMP/dCMP kinase: EGT29_08755.
* dUMP => dUDP. ATP + dUMP <=> ADP + dUDP (R02098, EC 2.7.4.9). Catalysed by dTMP kinase: EGT29_13675.
* dUMP => Deoxyuridine. dUMP + H2O <=> Deoxyuridine + Orthophosphate (R02102, EC 3.1.3.5). Catalysed by 5'/3'-nucleotidase: surE; 5'-nucleotidase / UDP-sugar diphosphatase: EGT29_04255.
* dCMP => Deoxycytidine. dCMP + H2O <=> Deoxycytidine + Orthophosphate (R01664, EC 3.1.3.5). Catalysed by 5'/3'-nucleotidase: surE; 5'-nucleotidase / UDP-sugar diphosphatase: EGT29_04255.
* dCMP <=> dCDP. ATP + dCMP <=> ADP + dCDP (R01665, EC 2.7.4.25). Catalysed by CMP/dCMP kinase: EGT29_08755.
* dCTP => dUTP. dCTP + H2O <=> dUTP + Ammonia (R02325, EC 3.5.4.13). Catalysed by dCTP deaminase: EGT29_05525.
* dTMP => Thymidine. dTMP + H2O <=> Thymidine + Orthophosphate (R01569, EC 3.1.3.5). Catalysed by 5'/3'-nucleotidase: surE; 5'-nucleotidase / UDP-sugar diphosphatase: EGT29_04255.
* dTTP => dTMP. dTTP + H2O <=> dTMP + Diphosphate (R11323, EC 3.6.1.-). Catalysed by nucleoside triphosphate pyrophosphatase: EGT29_09040.
* Adenosine <=> AMP. ATP + Adenosine <=> ADP + AMP (R00185, EC 2.7.1.20). Catalysed by adenosine kinase: EGT29_22995.
* Adenosine <=> Adenine. Adenosine + Orthophosphate <=> Adenine + alpha-D-Ribose 1-phosphate (R01561, EC 2.4.2.1). Catalysed by purine-nucleoside/S-methyl-5'-thioadenosine phosphorylase / adenosine deaminase: pgeF.
* Xanthosine 5'-phosphate => Xanthosine. Xanthosine 5'-phosphate + H2O <=> Xanthosine + Orthophosphate (R02719, EC 3.1.3.5). Catalysed by 5'/3'-nucleotidase: surE; 5'-nucleotidase / UDP-sugar diphosphatase: EGT29_04255.
* UTP => UMP. UTP + H2O <=> UMP + Diphosphate (R00662, EC 3.6.1.-). Catalysed by nucleoside triphosphate pyrophosphatase: EGT29_09040.
* CTP => CMP. CTP + H2O <=> CMP + Diphosphate (R00515, EC 3.6.1.-). Catalysed by nucleoside triphosphate pyrophosphatase: EGT29_09040.
* XTP => Xanthosine 5'-phosphate. XTP + H2O <=> Xanthosine 5'-phosphate + Diphosphate (R02720, EC 3.6.1.66). Catalysed by XTP/dITP diphosphohydrolase: rdgB (EGT29_11390).
* dIDP <=> dITP. ATP + dIDP <=> ADP + dITP (R03530, EC 2.7.4.6). Catalysed by nucleoside-diphosphate kinase: EGT29_13390.
* dITP => 2'-Deoxyinosine 5'-phosphate. dITP + H2O <=> 2'-Deoxyinosine 5'-phosphate + Diphosphate (R03531, EC 3.6.1.66). Catalysed by XTP/dITP diphosphohydrolase: rdgB.
* 2'-Deoxyinosine 5'-phosphate => Deoxyinosine. 2'-Deoxyinosine 5'-phosphate + H2O <=> Deoxyinosine + Orthophosphate (R12958, EC 3.1.3.5). Catalysed by 5'/3'-nucleotidase: surE; 5'-nucleotidase / UDP-sugar diphosphatase: EGT29_04255.
* IDP <=> ITP. ATP + IDP <=> ADP + ITP (R00722, EC 2.7.4.6). Catalysed by nucleoside-diphosphate kinase: EGT29_13390.
* dAMP <=> dADP. ATP + dAMP <=> ADP + dADP (R01547, EC 2.7.4.3). Catalysed by adenylate kinase: EGT29_18470.
* dAMP => Deoxyadenosine. dAMP + H2O <=> Deoxyadenosine + Orthophosphate (R02088, EC 3.1.3.5). Catalysed by 5'/3'-nucleotidase: surE; 5'-nucleotidase / UDP-sugar diphosphatase: EGT29_04255.

[Modules complete in this genome]
* Adenine ribonucleotide biosynthesis, IMP => ADP,ATP (M00049)
* Guanine ribonucleotide biosynthesis, IMP => GDP,GTP (M00050)
* Pyrimidine ribonucleotide biosynthesis, UMP => UDP/UTP,CDP/CTP (M00052)
* Deoxyribonucleotide biosynthesis, ADP/GDP/CDP/UDP => dATP/dGTP/dCTP/dUTP (M00053)
* Pyrimidine deoxyribonucleotide biosynthesis, UDP => dTTP (M00938)
* Guanine ribonucleotide degradation, GMP => Urate (M00959)
* Adenine ribonucleotide degradation, AMP => Urate (M00958)
